One subsystem of newmethylococcus (xinlia/BuildGEM), a genome-scale metabolic model of an organism or community that the file does not name: 42 reactions and 31 genes.

- S-Adenosyl-L-methionine + Cobalt-precorrin5B -> S-Adenosylhomocysteine + Cobalt-precorrin6 in the cytoplasm. S-adenosyl-L-methionine:cobalt-precorrin-5B (C1)-methyltransferase (EC 2.1.1.195), encoded by MCA2297.
- ATP + Cobinamide -> Inorganic triphosphate + Adenosylcobinamide in the cytoplasm. ATP:cobinamide Cobeta-adenosyltransferase (EC 2.5.1.17), encoded by MCA1814 or MCA2291.
- Guanosine 5'-triphosphate + Adenosylcobinamide -> Guanosine diphosphate + Adenosylcobinamide phosphate in the cytoplasm. rxn04413 (EC 2.7.1.156), encoded by MCA0462.
- Guanosine 5'-triphosphate + Adenosylcobinamide phosphate -> Diphosphoric acid + Adenosylcobinamide-GDP in the cytoplasm. GTP:adenosylcobinamide-phosphate guanylyltransferase (EC 2.7.7.62), encoded by MCA0462.
- Adenosylcobinamide-GDP + N1-(alpha-D-Ribosyl)-5,6-dimethylbenzimidazole -> Guanylic acid + Funacomide in the cytoplasm. Adenosylcobalamin 5'-phosphate synthase (EC 2.7.8.26), encoded by MCA0465.
- ATP + Adenosylcobinamide -> Adenosine 5'-diphosphate + Adenosylcobinamide phosphate in the cytoplasm. Adenosyl cobinamide kinase (EC 2.7.1.156), encoded by MCA0462.
- Cobalt-precorrin-8 -> Cobyrinate in the cytoplasm. precorrin-8 11,12-methylmutase (EC 5.4.99.60), encoded by MCA2298.
- 2 H2O + 2 ATP + Cobyrinate + 2 L-Glutamine -> 2 Adenosine 5'-diphosphate + 2 Phosphoric acid + 2 L-Glutamic acid + Cobyrinic acid a,c-diamide in the cytoplasm. cobyrinate:L-glutamine amido-ligase (ADP-forming) (EC 6.3.5.11), encoded by MCA2290.
- ATP + Cob(I)yrinic acid a,c-diamide -> Inorganic triphosphate + Adenosylcobyrinic acid a,c-diamide in the cytoplasm. ATP:cob(I)yrinic acid-a,c-diamide Cobeta-adenosyltransferase (EC 2.5.1.17), encoded by MCA1814 or MCA2291.
- 4 H2O + 4 ATP + 4 L-Glutamine + Adenosylcobyrinic acid a,c-diamide -> 4 Adenosine 5'-diphosphate + 4 Phosphoric acid + 4 L-Glutamic acid + Adenosylcobyrinatehexaamide in the cytoplasm. adenosylcobyric acid synthase (glutamine-hydrolysing) (EC 6.3.5.10), encoded by MCA2304.
- ATP + (R)-1-Aminopropan-2-ol + Adenosylcobyrinatehexaamide -> Adenosine 5'-diphosphate + Phosphoric acid + Adenosylcobinamide in the cytoplasm. adenosylcobyric acid:(R)-1-aminopropan-2-ol ligase (ADP-forming) (EC 6.3.1.10), encoded by MCA2287 or MCA2288.
- ATP + Adenosylcobyrinatehexaamide + (R)-1-Aminopropan-2-yl phosphate -> Adenosine 5'-diphosphate + Phosphoric acid + Adenosylcobinamide phosphate in the cytoplasm. adenosylcobyric acid:(R)-1-aminopropan-2-yl phosphate ligase (EC 6.3.1.10), encoded by MCA2287 or MCA2288.
- S-Adenosyl-L-methionine + Precorrin 3B -> S-Adenosylhomocysteine + Precorrin4 in the cytoplasm. S-adenosyl-L-methionine:precorrin-3B C17-methyltransferase (EC 2.1.1.131), encoded by MCA2293.
- S-Adenosyl-L-methionine + Precorrin4 -> S-Adenosylhomocysteine + Precorrin5 in the cytoplasm. S-adenosyl-L-methionine:precorrin-4 C11 methyltransferase (EC 2.1.1.133), encoded by MCA2300.
- 2 S-Adenosyl-L-methionine + Precorrin 6B -> CO2 + 2 S-Adenosylhomocysteine + Precorrin8X in the cytoplasm. S-Adenosyl-L-methionine:1-precorrin-6Y C5,15-methyltransferase (C-12-decarboxylating) (EC 2.1.1.132), encoded by MCA2296.
- Precorrin8X -> Hydrogenobyrinate in the cytoplasm. precorrin 8X 11,12-methylmutase (EC 5.4.99.61), encoded by MCA2298.
- 2 H2O + 2 ATP + 2 L-Glutamine + Hydrogenobyrinate -> 2 Adenosine 5'-diphosphate + 2 Phosphoric acid + 2 L-Glutamic acid + Hydrogenobyrinic acid a,c-diamide in the cytoplasm. Hydrogenobyrinate  <=> Hydrogenobyrinate a,c diamide (EC 6.3.5.9), encoded by MCA2290.
- Uroporphyrinogen I -> 4 CO2 + Coproporphyrinogen I in the cytoplasm. Uroporphyrinogen I carboxy-lyase (EC 4.1.1.37), encoded by MCA0332.
- Dimethylbenzimidazole + Nicotinic acid ribonucleotide -> Hydron + alpha-Ribazole 5'-phosphate + Nicotinic acid in the cytoplasm. Nicotinate-nucleotide:dimethylbenzimidazole phospho-D-ribosyltransferase (EC 2.4.2.21), encoded by MCA0463.
- 4 Hydron + Oxygen + 4 Ferrous ion; -> 2 H2O + 4 Ferric ion; in the cytoplasm. Fe(II):oxygen oxidoreductase; (EC 1.16.3.1), encoded by MCA0762 or MCA1369.
- H2O + alpha-Ribazole 5'-phosphate -> Phosphoric acid + N1-(alpha-D-Ribosyl)-5,6-dimethylbenzimidazole in the cytoplasm. alpha-ribazole 5-phosphate phosphatase (EC 3.1.3.73), encoded by MCA0464 or MCA1249.
- Reduced nicotinamide adenine dinucleotide phosphate + Cyanocobalamin -> NADP+ + Cyanide + Cob(I)alamin; in the cytoplasm. NADPH:cyanocob(III)alamin oxidoreductase (cyanide-eliminating) (EC 1.16.1.6), no gene assigned.
- ATP + Cob(I)alamin; -> Inorganic triphosphate + Funacomide in the cytoplasm. ATP:cob(I)alamin Co-beta-adenosyltransferase (EC 2.5.1.17), encoded by MCA1814 or MCA2291.
- L-Glutamate 1-semialdehyde -> 5-Amino-4-oxovaleric acid in the cytoplasm. (S)-4-Amino-5-oxopentanoate 4,5-aminomutase (EC 5.4.3.8), encoded by MCA0054.
- 2 5-Amino-4-oxovaleric acid -> 2 H2O + Porphobilinogen in the cytoplasm. 5-aminolevulinate hydro-lyase (adding 5-aminolevulinate and cyclizing; porphobilinogen-forming) (EC 4.2.1.24), encoded by MCA2793.
- H2O + 4 Porphobilinogen -> 4 Ammonia + Hydroxymethylbilane in the cytoplasm. porphobilinogen:(4-[2-carboxyethyl]-3-[carboxymethyl]pyrrol-2-yl)methyltransferase (hydrolysing); (EC 2.5.1.61), encoded by MCA3060.
- Hydroxymethylbilane -> H2O + Uroporphyrinogen III in the cytoplasm. Hydroxymethylbilane hydro-lyase(cyclizing) (EC 4.2.1.75), encoded by MCA3061.
- Uroporphyrinogen III -> 4 CO2 + Coproporphyrinogen III in the cytoplasm. Uroporphyrinogen-III carboxy-lyase (EC 4.1.1.37), encoded by MCA0332.
- 2 S-Adenosyl-L-methionine + Coproporphyrinogen III -> 2 CO2 + 2 5'-Deoxyadenosine + 2 Methionine + Protoporphyrinogen IX in the cytoplasm. coproporphyrinogen-III:S-adenosyl-L-methionine oxidoreductase(decarboxylating) (EC 1.3.98.3), encoded by MCA0115.
- Oxygen + Coproporphyrinogen III -> 2 H2O + 2 CO2 + Protoporphyrinogen IX in the cytoplasm. Coproporphyrinogen:oxygen oxidoreductase(decarboxylating) (EC 1.3.3.3), encoded by MCA2791.
- 2 S-Adenosyl-L-methionine + Uroporphyrinogen III -> 2 S-Adenosylhomocysteine + Dihydrosirohydrochlorin in the cytoplasm. S-adenosyl-L-methionine:uroporphyrin-III C-methyltransferase (EC 2.1.1.107), encoded by MCA2089 or MCA3061.
- S-Adenosyl-L-methionine + Dihydrosirohydrochlorin -> Hydron + S-Adenosylhomocysteine + Precorrin 3A in the cytoplasm. S-adenosyl-L-methionine:precorrin-4 C20-methyltransferase (EC 2.1.1.130), encoded by MCA2295.
- NAD+ + Dihydrosirohydrochlorin -> Hydron + Reduced nicotinamide adenine dinucleotide + Sirohydrochlorin in the cytoplasm. S-Adenosyl-L-methionine:uroporphyrin-III C-methyltransferase (EC 1.3.1.76), encoded by MCA2089.
- Sirohydrochlorin + Cobalt ion -> 2 Hydron + Cobalt-sirohydrochlorin; in the cytoplasm. sirohydrochlorin cobalt-lyase (EC 4.99.1.3), encoded by MCA2299.
- S-Adenosyl-L-methionine + Cobalt-sirohydrochlorin; -> S-Adenosylhomocysteine + Cobalt-factor III in the cytoplasm. S-adenosyl-L-methionine:cobalt-factor-II C20-methyltransferase (EC 2.1.1.151), encoded by MCA2295.
- Cobalt-factor III <-> Cobalt-precorrin 3 in the cytoplasm. cobalt-precorrin 3 dehydrogenase, no gene assigned.
- S-Adenosyl-L-methionine + Cobalt-precorrin 3 -> S-Adenosylhomocysteine + Cobalt-precorrin 4 in the cytoplasm. precorrin-3B C17-methyltransferase (EC 2.1.1.131), encoded by MCA2293.
- S-Adenosyl-L-methionine + Cobalt-precorrin 4 -> S-Adenosylhomocysteine + Cobalt-precorrin 5A in the cytoplasm. cobalt-precorrin-4 methyltransferase (EC 2.1.1.271), encoded by MCA2300.
- Sirohydrochlorin + Ferrous ion; -> 2 Hydron + Siroheme in the cytoplasm. S-Adenosyl-L-methionine:uroporphyrin-III C-methyltransferase (EC 4.99.1.4), encoded by MCA2089.
- Ferrous ion; + Porphyrinogen IX -> 2 Hydron + Heme in the cytoplasm. protoheme ferro-lyase (protoporphyrin-forming) (EC 4.99.1.1), encoded by MCA1671.
- H2O + (2E,6E)-Farnesyl diphosphate + Heme -> Diphosphoric acid + HemeO in the cytoplasm. protoheme IX farnesyltransferase (EC 2.5.1.-), encoded by MCA0062.
- HemeO -> HemeA in the cytoplasm. rxn05121, encoded by MCA1778.

Genes: MCA2297, MCA1778, MCA0062, MCA2287, MCA2288, MCA1814, MCA2291, MCA0115, MCA0462, MCA2290, MCA2298, MCA2300, MCA2293, MCA2295, MCA2299, MCA2304, MCA0465, MCA2296, MCA0332, MCA0464, MCA1249, MCA0463, MCA2089, MCA2791, MCA3061, MCA0054, MCA1671, MCA3060, MCA0762, MCA1369, MCA2793

Subsystem: Porphyrin and chlorophyll metabolism